One subsystem of AGORA2 Staphylococcus aureus subsp aureus NN50, a genome-scale metabolic model of Staphylococcus aureus subsp aureus NN50, version 2.01: 11 reactions and 12 genes.

1. adenylsuccinate lyase, EC 4.3.2.2
   N6-(1,2-Dicarboxyethyl)-AMP ⇌ AMP + Fumarate  (cytosol)
   Genes: NN50_RS00620

2. adenylosuccinate lyase, EC 4.3.2.2
   (S)-2-[5-Amino-1-(5-phospho-D-ribosyl)imidazole-4-carboxamido]succinate ⇌ 5-Amino-1-(5-Phospho-D-ribosyl)imidazole-4-carboxamide + Fumarate  (cytosol)
   Genes: NN50_RS00620

3. Phosphoribosylaminoimidazolecarboxamide Formyltransferase, EC 2.1.2.3
   10-Formyltetrahydrofolate + 5-Amino-1-(5-Phospho-D-ribosyl)imidazole-4-carboxamide ⇌ 5-Formamido-1-(5-phospho-D-ribosyl)imidazole-4-carboxamide + 5,6,7,8-Tetrahydrofolate  (cytosol)
   Genes: 1112349.3.666_12.peg

4. IMP Cyclohydrolase, EC 2.1.2.3, 3.5.4.10
   H2O + IMP ⇌ 5-Formamido-1-(5-phospho-D-ribosyl)imidazole-4-carboxamide  (cytosol)
   Genes: 1112349.3.666_12.peg

5. Glutamine Phosphoribosyldiphosphate Amidotransferase, EC 2.4.2.14
   L-glutamine + H2O + 5-Phospho-alpha-D-ribose 1-diphosphate → L-glutamate + Diphosphate + 5-Phospho-beta-D-ribosylamine  (cytosol)
   Genes: 1112349.3.669.peg

6. phosphoribosylglycinamide synthetase, EC 6.3.4.13
   ATP + Glycine + 5-Phospho-beta-D-ribosylamine → ADP + N1-(5-Phospho-D-ribosyl)glycinamide + H+ + phosphate  (cytosol)
   Genes: 1112349.3.665.peg

7. phosphoribosylglycinamide formyltransferase, irreversible, EC 2.1.2.2
   10-Formyltetrahydrofolate + N1-(5-Phospho-D-ribosyl)glycinamide → N2-Formyl-N1-(5-phospho-D-ribosyl)glycinamide + H+ + 5,6,7,8-Tetrahydrofolate  (cytosol)
   Genes: 1112349.3.667_3.peg

8. Phosphoribosylformylglycinamidine Synthase, EC 6.3.5.3
   ATP + N2-Formyl-N1-(5-phospho-D-ribosyl)glycinamide + L-glutamine + H2O → ADP + 2-(Formamido)-N1-(5-phospho-D-ribosyl)acetamidine + L-glutamate + H+ + phosphate  (cytosol)
   Genes: 1112349.3.670_5.peg or 1112349.3.671_6.peg or 1112349.3.672_7.peg

9. phosphoribosylaminoimidazole synthase, EC 6.3.3.1
   ATP + 2-(Formamido)-N1-(5-phospho-D-ribosyl)acetamidine → ADP + 5-amino-1-(5-phospho-D-ribosyl)imidazole + 2 H+ + phosphate  (cytosol)
   Genes: 1112349.3.668_8.peg

10. Phosphoribosylaminoimidazole carboxylase, EC 4.1.1.21
   5-amino-1-(5-phospho-D-ribosyl)imidazole + ATP + Bicarbonate → 5-amino-1-(5-phospho-D-ribosyl)imidazole-4-carboxylate + ADP + H+ + phosphate  (cytosol)
   Genes: 1112349.3.674_9.peg or 1112349.3.675_22.peg

11. phosphoribosylaminoimidazolesuccinocarboxamide synthase, EC 6.3.2.6
   5-amino-1-(5-phospho-D-ribosyl)imidazole-4-carboxylate + L-aspartate + ATP → (S)-2-[5-Amino-1-(5-phospho-D-ribosyl)imidazole-4-carboxamido]succinate + ADP + H+ + phosphate  (cytosol)
   Genes: 1112349.3.673_10.peg

Genes: NN50_RS00620, 1112349.3.666_12.peg, 1112349.3.674_9.peg, 1112349.3.675_22.peg, 1112349.3.667_3.peg, 1112349.3.669.peg, 1112349.3.665.peg, 1112349.3.668_8.peg, 1112349.3.673_10.peg, 1112349.3.670_5.peg, 1112349.3.671_6.peg, 1112349.3.672_7.peg

Subsystem: Purine synthesis